Leptolyngbya_sp.O-77 (paromita98/RECONSTRUCTION-OF-GENOME-SCALE-METABOLIC-MODEL): IMPSYN-HIGH-HCO3
Organism: an organism or community that the file does not name
6 reactions and 5 genes.

- Adenylosuccinate <-> AMP + Fumarate in the cytosol. N6-(1,2-dicarboxyethyl)AMP AMP-lyase (fumarate-forming) (EC 4.3.2.2), encoded by NZ_AP017367_1_4477115_4478398. KEGG R01083; MetaNetX MNXR95493.
- SAICAR <-> H+ + Fumarate + AICAR in the cytosol. 1-(5'-Phosphoribosyl)-5-amino-4-(N-succinocarboxamide)-imidazole AMP-lyase (EC 4.3.2.2), encoded by NZ_AP017367_1_4477115_4478398. MetaNetX MNXR95494.
- 10-Formyltetrahydrofolate + AICAR <-> Tetrahydrofolate + FAICAR in the cytosol. 10-Formyltetrahydrofolate:5'-phosphoribosyl-5-amino-4-imidazolecarboxamide formyltransferase (EC 2.1.2.3), encoded by NZ_AP017367_1_1012037_1013605. KEGG R04560; MetaNetX MNXR95639.
- H2O + IMP <-> FAICAR in the cytosol. IMP 1,2-hydrolase (decyclizing) (EC 3.5.4.10), encoded by NZ_AP017367_1_1012037_1013605. KEGG R01127; MetaNetX MNXR100783.
- ATP + H2CO3 + AIR -> Phosphate + H+ + ADP + 5'-Phosphoribosyl-4-carboxy-5-aminoimidazole in the cytosol. NCAIR synthetase and NCAIR mutase, encoded by NZ_AP017367_1_3031854_3031117 or NZ_AP017367_1_691138_690038.
- ATP + L-Aspartate + 5'-Phosphoribosyl-4-carboxy-5-aminoimidazole -> Phosphate + H+ + ADP + SAICAR in the cytosol. 1-(5-Phosphoribosyl)-5-amino-4-carboxyimidazole:L-aspartate ligase (ADP-forming) (EC 6.3.2.6), encoded by NZ_AP017367_1_264241_263543. MetaNetX MNXR103158.